One subsystem of Model Exported from COBRA Toolbox (emilpaulitz/PCM), a genome-scale metabolic model of an organism or community that the file does not name: 4 reactions and 2 genes.

1. L-Aspartate:2-oxoglutarate aminotransferase, EC 2.6.1.1
   alpha-Ketoglutarate, 2-Oxoglutarate + Aspartate + 0.0205236 prot_G00607 => Glutamate + Oxaloacetate  (chloroplast)
   Genes: ATShahdara_2G21450

2. L-Aspartate:2-oxoglutarate aminotransferase (reversible), EC 2.6.1.1
   Glutamate + Oxaloacetate + 0.0205236 prot_G00607 => alpha-Ketoglutarate, 2-Oxoglutarate + Aspartate  (chloroplast)
   Genes: ATShahdara_2G21450

3. L-Aspartate:2-oxoglutarate aminotransferase, EC 2.6.1.1
   alpha-Ketoglutarate, 2-Oxoglutarate + Aspartate + 0.0206248 prot_G01098 => Glutamate + Oxaloacetate  (chloroplast)
   Genes: ATShahdara_4G38910

4. L-Aspartate:2-oxoglutarate aminotransferase (reversible), EC 2.6.1.1
   Glutamate + Oxaloacetate + 0.0206248 prot_G01098 => alpha-Ketoglutarate, 2-Oxoglutarate + Aspartate  (chloroplast)
   Genes: ATShahdara_4G38910

Genes: ATShahdara_2G21450, ATShahdara_4G38910

Subsystem: MetaCyc:L-aspartate degradation I